One subsystem of Model Exported from COBRA Toolbox (emilpaulitz/PCM), a genome-scale metabolic model of an organism or community that the file does not name: 7 reactions and 9 genes.

1. D-Fructose-1,6-bisphosphate 1-phosphohydrolase, EC 3.1.3.11
   H2O, water + Fructose 1,6-bisphosphate → Orthophosphate + 2 H+, proton + D-Fructose 6-phosphate  (chloroplast)
   Genes: ATN13_3G49640

2. D-glyceraldehyde-3-phosphate:NAD+ oxidoreductase (phosphorylating), EC 1.2.1.12, 1.2.1.59
   NAD+ + Orthophosphate + Glyceraldehyde 3-phosphate ⇌ NADH + H+, proton + 3-Phospho-D-glyceroyl phosphate  (chloroplast)
   Genes: ATN13_1G25120 or ATN13_1G71700

3. D-fructose-1,6-bisphosphate D-glyceraldehyde-3-phosphate-lyase (glycerone-phosphate-forming), EC 4.1.2.13
   Fructose 1,6-bisphosphate ⇌ 4 H+, proton + glycerone phosphate + Glyceraldehyde 3-phosphate  (chloroplast)
   Genes: ATN13_2G10240 or ATN13_2G21250 or ATN13_4G46090

4. ATP:3-phospho-D-glycerate 1-phosphotransferase, EC 2.7.2.3
   Adenosine 5-triphosphate + 3-Phosphoglycerate ⇌ Adenosine 5-diphosphate + 3-Phospho-D-glyceroyl phosphate  (chloroplast)
   Genes: ATN13_1G50940 or ATN13_3G21670

5. alpha-D-Glucose 6-phosphate ketol-isomerase, EC 5.3.1.9
   alpha-D-Glucose 6-phosphate ⇌ D-Fructose 6-phosphate  (chloroplast)
   Genes: ATN13_4G31630

6. UDP-glucose:D-fructose-6-phosphate 2-alpha-D-glucosyltransferase, EC 2.4.1.14
   UDP-Glucose + D-Fructose 6-phosphate → Uridine diphosphate + H+, proton + Sucrose 6'-phosphate  (chloroplast)
   Note: Evidence and GPR from Uniprot or BRENDA

7. sucrose-6F-phosphate phosphohydrolase, EC 3.1.3.24
   H2O, water + Sucrose 6'-phosphate → Orthophosphate + 2 H+, proton + Sucrose  (chloroplast)
   Note: Evidence and GPR from Uniprot or BRENDA

Genes: ATN13_3G49640, ATN13_1G25120, ATN13_1G71700, ATN13_2G10240, ATN13_2G21250, ATN13_4G46090, ATN13_1G50940, ATN13_3G21670, ATN13_4G31630

Subsystem: MetaCyc:sucrose biosynthesis I (from photosynthesis)